Glyoxylate and dicarboxylate metabolism in an organism or community that the file does not name
Subsystem of SRR9219862.asm1 (Gibbons-Lab/2021_microbiome_course_data), a genome-scale metabolic model of an organism or community that the file does not name. It holds 5 reactions and 12 genes.
The model file names no subsystems; reactions are grouped by the subsystem or pathway that their identifiers have in BiGG, VMH, KEGG or MetaCyc, so a group may be only a fragment of its pathway.

1. 2-dehydro-3-deoxy-phosphogluconate aldolase (DDPGA), EC 4.1.3.16, 4.1.3.42
   4 Hydroxy 2 oxoglutarate ⇌ Glyoxylate + Pyruvate  (cytosol)
   Genes: k141_342_37 or k141_902_73

2. Glyoxylate oxidase (GLXO1)
   Glyoxylate + H2O + NAD+ → 2 H+ + NADH + Oxalate  (cytosol)
   Genes: k141_41_36

3. Glycolate oxidase (GLYCTO1), EC 1.1.3.15
   Glycolate + O2 → Glyoxylate + Hydrogen peroxide  (cytosol)
   Genes: k141_332_3 or (k141_332_4 and k141_332_5) or (k141_332_3 and k141_332_4 and k141_332_5)

4. (3R)-3-Hydroxybutanoyl-CoA hydro-lyase (HBCHLR), EC 4.2.1.55
   (R)-3-Hydroxybutyryl-CoA ⇌ Crotonoyl-CoA + H2O  (cytosol)
   Genes: k141_337_25 or k141_435_44 or k141_59_34 or k141_59_35

5. Tartronate semialdehyde reductase (NADP) (TRSARyr)
   2-Hydroxy-3-oxopropanoate + H+ + NADPH → (R)-Glycerate + NADP+  (cytosol)
   Genes: k141_75_138 or k141_992_74

Genes: k141_342_37, k141_902_73, k141_41_36, k141_332_3, k141_332_4, k141_332_5, k141_337_25, k141_435_44, k141_59_34, k141_59_35, k141_75_138, k141_992_74